Fatty acid degradation in Methanocaldococcus fervens (strain DSM 4213 / JCM 157852 / AG86)
Subsystem of Path2Models BMID000000141546, a genome-scale metabolic model of Methanocaldococcus fervens (strain DSM 4213 / JCM 157852 / AG86). It holds 3 reactions and 2 genes.
The model assigns no subsystems; reactions are grouped by the KEGG pathway of their KEGG reaction, so a group may be only a fragment of its pathway. Arrows are two-way because the pipeline did not curate directions.

1. butanoyl-CoA:acetyl-CoA C-butanoyltransferase (MNXR343_i), EC 2.3.1.155, 2.3.1.16, 2.3.1.9
   CoA + 3-oxohexanoyl-CoA <=> acetyl-CoA(4-) + butanoyl-CoA  (intracellular)
   Genes: MEFER_RS07505

2. Acetyl-CoA:acetyl-CoA C-acetyltransferase (MNXR341_i), EC 2.3.1.16, 2.3.1.9
   CoA + acetoacetyl-CoA(4-) <=> 2 acetyl-CoA(4-)  (intracellular)
   Genes: MEFER_RS07505

3. Aldehyde:NAD+ oxidoreductase (MNXR5569_i), EC 1.2.1.3, 1.2.1.5
   H2O + aldehyde + NAD(+) <=> 2 H(+) + NADH(2-) + fatty acid anion  (intracellular)
   Genes: MetaCyc_GHUI_1359_MONOMER